One subsystem of bin53.fa_assembly.RAST.mdl (vicru93/Community-scale-metabolic-modelling-in-AD), a genome-scale metabolic model of an organism or community that the file does not name: 11 reactions and 22 genes.
The model file names no subsystems; reactions are grouped by the subsystem or pathway that their identifiers have in BiGG, VMH, KEGG or MetaCyc, so a group may be only a fragment of its pathway.

1. ATP:D-xylulose 5-phosphotransferase, EC 2.7.1.17
   ATP + D-Lyxulose => ADP + H+ + D-Xylulose5-phosphate  (cytosol)
   Genes: bin53.fa_assembly.RAST.CDS.1258_mRNA and bin53.fa_assembly.RAST.CDS.1258

2. L-ribulose-5-phosphate 4-epimerase, EC 5.1.3.4
   L-ribulose-5-phosphate <=> D-Xylulose5-phosphate  (cytosol)
   Genes: bin53.fa_assembly.RAST.CDS.2721 and bin53.fa_assembly.RAST.CDS.2721_mRNA

3. ATP:D-ribulose 5-phosphotransferase, EC 2.7.1.47, 2.7.1.16
   ATP + D-Ribulose => ADP + H+ + D-Ribulose5-phosphate  (cytosol)
   Genes: bin53.fa_assembly.RAST.CDS.885_mRNA and bin53.fa_assembly.RAST.CDS.885

4. UTP:alpha-D-glucose-1-phosphate uridylyltransferase, EC 2.7.7.9
   UTP + Glucose-1-phosphate => PPi + UDP-glucose  (cytosol)
   Genes: bin53.fa_assembly.RAST.CDS.2497_mRNA and bin53.fa_assembly.RAST.CDS.2497

5. UDP-glucose:NAD+ 6-oxidoreductase, EC 1.1.1.22
   H2O + 2 NAD + UDP-glucose <=> 2 NADH + 3 H+ + UDPglucuronate  (cytosol)
   Genes: bin53.fa_assembly.RAST.CDS.1091_mRNA and bin53.fa_assembly.RAST.CDS.1091

6. ATP:L-ribulose 5-phosphotransferase, EC 2.7.1.16
   ATP + L-Ribulose => ADP + H+ + L-ribulose-5-phosphate  (cytosol)
   Genes: bin53.fa_assembly.RAST.CDS.885_mRNA and bin53.fa_assembly.RAST.CDS.885

7. ATP:L-xylulose 1-phosphotransferase, EC 2.7.1.5
   ATP + L-Lyxulose => ADP + H+ + L-Xylulose 1-phosphate  (cytosol)
   Genes: bin53.fa_assembly.RAST.CDS.844_mRNA and bin53.fa_assembly.RAST.CDS.844

8. D-altronate hydro-lyase (2-dehydro-3-deoxy-D-gluconate-forming), EC 4.2.1.7
   D-Altronate => H2O + 2-keto-3-deoxygluconate  (cytosol)
   Genes: bin53.fa_assembly.RAST.CDS.2797_mRNA and bin53.fa_assembly.RAST.CDS.2796_mRNA and bin53.fa_assembly.RAST.CDS.2797 and bin53.fa_assembly.RAST.CDS.2796

9. 2-Dehydro-3-deoxy-D-gluconate:NAD+ 5-oxidoreductase, EC 1.1.1.127, 1.1.1.125
   NAD + 2-keto-3-deoxygluconate <=> NADH + H+ + 2,5-Diketo-3-deoxy-D-gluconate  (cytosol)
   Genes: bin53.fa_assembly.RAST.CDS.3148

10. D-mannonate hydro-lyase, EC 4.2.1.8
   D-Mannonate => H2O + 2-keto-3-deoxygluconate  (cytosol)
   Genes: bin53.fa_assembly.RAST.CDS.615 and bin53.fa_assembly.RAST.CDS.3121_mRNA and bin53.fa_assembly.RAST.CDS.615_mRNA and bin53.fa_assembly.RAST.CDS.3121

11. L-lyxose aldose-ketose-isomerase, EC 5.3.1.-
   L-Lyxulose <=> L-Lyxose  (cytosol)
   Genes: bin53.fa_assembly.RAST.CDS.2359

Genes: bin53.fa_assembly.RAST.CDS.1091_mRNA, bin53.fa_assembly.RAST.CDS.1091, bin53.fa_assembly.RAST.CDS.1258_mRNA, bin53.fa_assembly.RAST.CDS.1258, bin53.fa_assembly.RAST.CDS.2721, bin53.fa_assembly.RAST.CDS.2721_mRNA, bin53.fa_assembly.RAST.CDS.885_mRNA, bin53.fa_assembly.RAST.CDS.885, bin53.fa_assembly.RAST.CDS.2497_mRNA, bin53.fa_assembly.RAST.CDS.2497, bin53.fa_assembly.RAST.CDS.3148, bin53.fa_assembly.RAST.CDS.844_mRNA, bin53.fa_assembly.RAST.CDS.844, bin53.fa_assembly.RAST.CDS.2797_mRNA, bin53.fa_assembly.RAST.CDS.2796_mRNA, bin53.fa_assembly.RAST.CDS.2797, bin53.fa_assembly.RAST.CDS.2796, bin53.fa_assembly.RAST.CDS.615, bin53.fa_assembly.RAST.CDS.3121_mRNA, bin53.fa_assembly.RAST.CDS.615_mRNA, bin53.fa_assembly.RAST.CDS.3121, bin53.fa_assembly.RAST.CDS.2359

Subsystem: Pentose and glucuronate interconversions